Folate Metabolism in Mycoplasmoides genitalium G37
Subsystem of mgen (cdanielmachado/carveme), a genome-scale metabolic model of Mycoplasmoides genitalium G37. It holds 6 reactions and 4 genes.
The model file names no subsystems; reactions are grouped by the subsystem or pathway that their identifiers have in BiGG, VMH, KEGG or MetaCyc, so a group may be only a fragment of its pathway.

1. Folate reductase (FOLR2), EC 1.5.1.3
   Folate + NADPH + H+ -> 7,8-Dihydrofolate + NADP+  (cytosol)
   Genes: MG228

2. Formate-tetrahydrofolate ligase (FTHFLi), EC 6.3.4.3
   ATP + Formate + 5,6,7,8-Tetrahydrofolate -> 10-Formyltetrahydrofolate + ADP + Phosphate  (cytosol)
   Genes: MG013

3. Methenyltetrahydrofolate cyclohydrolase (MTHFC), EC 1.5.1.15, 3.5.4.9
   H2O + 5,10-Methenyltetrahydrofolate <-> 10-Formyltetrahydrofolate + H+  (cytosol)
   Genes: MG013

4. Methylenetetrahydrofolate dehydrogenase (NADP) (MTHFD), EC 1.5.1.5
   5,10-Methylenetetrahydrofolate + NADP+ <-> 5,10-Methenyltetrahydrofolate + NADPH  (cytosol)
   Genes: MG013

5. Tetrahydrofolate aminomethyltransferase (THFAT), EC 2.1.2.10
   H2O + 5,10-Methenyltetrahydrofolate -> 5-Formyltetrahydrofolate + H+  (cytosol)
   Genes: MG394

6. 5 formethyltetrahydrofolate cyclo ligase (FTHFCL), EC 6.3.3.2
   5-Formyltetrahydrofolate + ATP -> ADP + 5,10-Methenyltetrahydrofolate + Phosphate  (cytosol)
   Genes: MG245

Genes: MG228, MG245, MG013, MG394